One subsystem of P_copri_DSM18205 (cumbof/muODE), a genome-scale metabolic model of an organism or community that the file does not name: 7 reactions and 1 gene.

- 2-Phospho-D-glycerate <-> H2O + Phosphoenolpyruvate in the cytosol. 2-phospho-D-glycerate hydro-lyase (phosphoenolpyruvate-forming) (EC 4.2.1.11), no gene assigned.
- 2-Phospho-D-glycerate <-> 3-Phosphoglycerate in the cytosol. 2-Phospho-D-glycerate 2,3-phosphomutase (EC 5.4.2.12), no gene assigned.
- H+ + 1,3-Bisphospho-D-glycerate -> DPG in the cytosol. 3-phospho-D-glycerate 1,2-phosphomutase (EC 5.4.2.11), no gene assigned.
- H2O + DPG -> Phosphate + 2 H+ + 3-Phosphoglycerate in the cytosol. 2,3-bisphospho-D-glycerate 2-phosphohydrolase (EC 5.4.2.11), no gene assigned.
- 3-Phospho-D-erythronate <-> H2O + Phosphoenol-4-deoxy-3-tetrulosonate in the cytosol. 3-Phospho-D-erythronate hydro-lyase (EC 4.2.1.11), no gene assigned.
- H2O + Glycine + 5-10-Methylenetetrahydrofolate <-> L-Serine + Tetrahydrofolate in the cytosol. 5,10-Methylenetetrahydrofolate:glycine hydroxymethyltransferase (EC 2.1.2.1), encoded by NZ_GG662010_1_178.
- L-Serine + H4MPT -> H2O + Glycine + 5,10-Methylenetetrahydromethanopterin in the cytosol. 5,10-methylenetetrahydromethanopterin:glycine hydroxymethyltransferase (EC 2.1.2.1), encoded by NZ_GG662010_1_178. Closed in the default model.

Subsystem: formaldehyde assimilation I (serine pathway)